EMBL GEMs Bacillus persicus B48 IBRC M 10115 DSM 25386 CECT 8001: Glutamate metabolism
Organism: Bacillus persicus B48 IBRC M 10115 DSM 25386 CECT 8001
5 reactions and 7 genes.
The model file names no subsystems; reactions are grouped by the subsystem or pathway that their identifiers have in BiGG, VMH, KEGG or MetaCyc, so a group may be only a fragment of its pathway.

- ATP + L-Glutamate + Ammonium -> ADP + L-Glutamine + H+ + Phosphate in the cytosol. Glutamine synthetase (EC 6.3.1.2), encoded by WP_090740828.1 or WP_090742188.1.
- L-Glutamine + H2O -> L-Glutamate + Ammonium in the cytosol. Glutaminase (EC 6.3.5.5), encoded by WP_090740229.1.
- L-Glutamate + H2O + NAD+ -> 2-Oxoglutarate + H+ + NADH + Ammonium in the cytosol. Glutamate dehydrogenase  NAD (EC 1.4.1.4), encoded by WP_090744654.1.
- L-Glutamate + H2O + NADP+ <-> 2-Oxoglutarate + H+ + NADPH + Ammonium in the cytosol. Glutamate dehydrogenase (NADP) (EC 1.4.1.4), encoded by WP_090748627.1.
- 2-Oxoglutarate + L-Glutamine + H+ + NADPH -> 2 L-Glutamate + NADP+ in the cytosol. Glutamate synthase (NADPH) (EC 1.4.1.13), encoded by WP_090750650.1 and WP_090750652.1.